SRR9205560.asm1 (Gibbons-Lab/2021_microbiome_course_data): Cell Envelope Biosynthesis
Organism: an organism or community that the file does not name
44 reactions and 35 genes.
The model file names no subsystems; reactions are grouped by the subsystem or pathway that their identifiers have in BiGG, VMH, KEGG or MetaCyc, so a group may be only a fragment of its pathway.

1. 3-hydroxyacyl-[acyl-carrier-protein] dehydratase (n-C8:0) (3HAD80), EC 2.3.1.-, 2.3.1.85, 2.3.1.86, 4.2.1.58, 4.2.1.59, 4.2.1.61
   (R)-3-Hydroxyoctanoyl-[acyl-carrier protein] -> H2O + Trans-Oct-2-enoyl-[acyl-carrier protein]  (cytosol)
   Genes: k141_108_68

2. Enoyl-[acyl-carrier-protein] reductase (NADH) (n-C8:0) (EAR80x), EC 2.3.1.-
   H+ + NADH + Trans-Oct-2-enoyl-[acyl-carrier protein] -> NAD+ + Octanoyl-ACP (n-C8:0ACP)  (cytosol)
   Genes: k141_52_19

3. Fatty-acyl-ACP hydrolase (FA80ACPHi), EC 3.1.2.21
   H2O + Octanoyl-ACP (n-C8:0ACP) -> Acyl carrier protein + H+ + Octanoate (n-C8:0)  (cytosol)

4. Acyl-[acyl-carrier-protein] synthetase  (n-C14:1) (AACPS2), EC 6.2.1.20
   Acyl carrier protein + ATP + Tetradecenoate (n-C14:1) -> AMP + Diphosphate + Cis-tetradec-7-enoyl-[acyl-carrier protein] (n-C14:1)  (cytosol)
   Genes: k141_125_11 or k141_137_282 or (k141_106_94 and k141_125_11) or (k141_125_11 and k141_8_6)

5. Acyl-[acyl-carrier-protein] synthetase  (n-C16:1) (AACPS4)
   Acyl carrier protein + ATP + Hexadecenoate (n-C16:1) -> AMP + Cis-hexadec-9-enoyl-[acyl-carrier protein] (n-C16:1) + Diphosphate  (cytosol)
   Genes: k141_125_11 or k141_137_282 or (k141_106_94 and k141_125_11) or (k141_125_11 and k141_8_6)

6. Acyl-[acyl-carrier-protein] synthetase  (n-C12:0) (AACPS7), EC 6.2.1.
   Acyl carrier protein + ATP + Dodecanoate (n-C12:0) -> AMP + Dodecanoyl-ACP (n-C12:0ACP) + Diphosphate  (cytosol)
   Genes: k141_125_11 or k141_137_282 or (k141_106_94 and k141_125_11) or (k141_125_11 and k141_8_6)

7. Acyl-[acyl-carrier-protein] synthetase  (n-C8:0) (AACPS9), EC 6.2.1.
   Acyl carrier protein + ATP + Octanoate (n-C8:0) -> AMP + Octanoyl-ACP (n-C8:0ACP) + Diphosphate  (cytosol)
   Genes: k141_125_11 or k141_137_282 or (k141_106_94 and k141_125_11) or (k141_125_11 and k141_8_6)

8. D-alanine-D-alanine ligase (reversible) (ALAALAr), EC 6.3.2.4
   2 D-Alanine + ATP <-> ADP + D-Alanyl-D-alanine + H+ + Phosphate  (cytosol)
   Genes: k141_125_356 or k141_85_153

9. UDP-N-acetylmuramoyl-L-alanyl-D-glutamyl-meso-2,6-diaminopimeloyl-D-alanyl-D-alanine synthetase (UGMDDS), EC 6.3.2.10
   D-Alanyl-D-alanine + ATP + UDP-N-acetylmuramoyl-L-alanyl-D-gamma-glutamyl-meso-2,6-diaminopimelate -> ADP + H+ + Phosphate + UDP-N-acetylmuramoyl-L-alanyl-D-glutamyl-meso-2,6-diaminopimeloyl-D-alanyl-D-alanine  (cytosol)
   Genes: k141_125_292

10. Phospho-N-acetylmuramoyl-pentapeptide-transferase (meso-2,6-diaminopimelate) (PAPPT3), EC 2.7.8.13
   Undecaprenyl phosphate + UDP-N-acetylmuramoyl-L-alanyl-D-glutamyl-meso-2,6-diaminopimeloyl-D-alanyl-D-alanine -> Undecaprenyl-diphospho-N-acetylmuramoyl-L-alanyl-D-glutamyl-meso-2,6-diaminopimeloyl-D-alanyl-D-alanine + UMP  (cytosol)
   Genes: k141_125_109

11. UDP-N-acetylglucosamine-N-acetylmuramyl-(pentapeptide)pyrophosphoryl-undecaprenol N-acetylglucosamine transferase (UAGPT3), EC 2.4.1.227
   UDP-N-acetyl-D-glucosamine + Undecaprenyl-diphospho-N-acetylmuramoyl-L-alanyl-D-glutamyl-meso-2,6-diaminopimeloyl-D-alanyl-D-alanine -> H+ + Undecaprenyl-diphospho-N-acetylmuramoyl-(N-acetylglucosamine)-L-ala-D-glu-meso-2,6-diaminopimeloyl-D-ala-D-ala + UDP  (cytosol)
   Genes: k141_125_106

12. Fatty-acid-CoA ligase (decanoate transport via vectoral Co-A coupling) (FACOAL100t2pp)
   ATP [cytosol] + CoA [cytosol] + Decanoate (n-C10:0) [periplasm] + H+ [periplasm] -> AMP [cytosol] + Decanoyl-CoA (n-C10:0CoA) [cytosol] + H+ [cytosol] + Diphosphate [cytosol]
   Genes: k141_125_407 or k141_137_282 or k141_190_352 or k141_52_366

13. Fatty-acid-CoA thioesterase (decanoate) (FACOAE100), EC 3.1.2.2
   Decanoyl-CoA (n-C10:0CoA) + H2O -> CoA + Decanoate (n-C10:0) + H+  (cytosol)

14. Fatty-acid-CoA ligase (dodecanoate transport via vectoral Co-A coupling) (FACOAL120t2pp)
   ATP [cytosol] + CoA [cytosol] + Dodecanoate (n-C12:0) [periplasm] + H+ [periplasm] -> AMP [cytosol] + Dodecanoyl-CoA (n-C12:0CoA) [cytosol] + H+ [cytosol] + Diphosphate [cytosol]
   Genes: k141_125_407 or k141_137_282 or k141_190_352 or k141_52_366

15. Fatty-acid-CoA thioesterase (dodecanoate) (FACOAE120), EC 3.1.2.2
   Dodecanoyl-CoA (n-C12:0CoA) + H2O -> CoA + Dodecanoate (n-C12:0) + H+  (cytosol)

16. Fatty-acid-CoA ligase (tetradecanoate transport via vectoral Co-A coupling) (FACOAL140t2pp)
   ATP [cytosol] + CoA [cytosol] + H+ [periplasm] + Tetradecanoate (n-C14:0) [periplasm] -> AMP [cytosol] + H+ [cytosol] + Diphosphate [cytosol] + Tetradecanoyl-CoA (n-C14:0CoA) [cytosol]
   Genes: k141_125_407 or k141_137_282 or k141_190_352 or k141_52_366

17. Fatty-acid-CoA thioesterase (tetradecanoate) (FACOAE140), EC 3.1.2.2
   H2O + Tetradecanoyl-CoA (n-C14:0CoA) -> CoA + H+ + Tetradecanoate (n-C14:0)  (cytosol)

18. Fatty-acid-CoA ligase (tetradecenoate transport via vectoral Co-A coupling) (FACOAL141t2pp)
   ATP [cytosol] + CoA [cytosol] + H+ [periplasm] + Tetradecenoate (n-C14:1) [periplasm] -> AMP [cytosol] + H+ [cytosol] + Diphosphate [cytosol] + Tetradecenoyl-CoA (n-C14:1CoA) [cytosol]
   Genes: k141_125_407 or k141_137_282 or k141_190_352 or k141_52_366

19. Fatty-acid-CoA thioesterase (tetradecenoate) (FACOAE141)
   H2O + Tetradecenoyl-CoA (n-C14:1CoA) -> CoA + H+ + Tetradecenoate (n-C14:1)  (cytosol)

20. Fatty-acid-CoA ligase (hexadecanoate transport via vectoral Co-A coupling) (FACOAL160t2pp)
   ATP [cytosol] + CoA [cytosol] + H+ [periplasm] + Hexadecanoate (n-C16:0) [periplasm] -> AMP [cytosol] + H+ [cytosol] + Palmitoyl-CoA (n-C16:0CoA) [cytosol] + Diphosphate [cytosol]
   Genes: k141_125_407 or k141_137_282 or k141_190_352 or k141_52_366

21. Fatty-acid-CoA thioesterase (hexadecanoate) (FACOAE160), EC 3.1.2.2, 3.1.2.22
   H2O + Palmitoyl-CoA (n-C16:0CoA) -> CoA + H+ + Hexadecanoate (n-C16:0)  (cytosol)

22. Fatty-acid-CoA ligase (hexadecenoate transport via vectoral Co-A coupling) (FACOAL161t2pp)
   ATP [cytosol] + CoA [cytosol] + H+ [periplasm] + Hexadecenoate (n-C16:1) [periplasm] -> AMP [cytosol] + H+ [cytosol] + Hexadecenoyl-CoA (n-C16:1CoA) [cytosol] + Diphosphate [cytosol]
   Genes: k141_125_407 or k141_137_282 or k141_190_352 or k141_52_366

23. Fatty-acid-CoA thioesterase (hexadecenoate) (FACOAE161)
   H2O + Hexadecenoyl-CoA (n-C16:1CoA) -> CoA + H+ + Hexadecenoate (n-C16:1)  (cytosol)

24. Fatty-acid-CoA ligase (octadecanoate transport via vectoral Co-A coupling) (FACOAL180t2pp)
   ATP [cytosol] + CoA [cytosol] + H+ [periplasm] + Octadecanoate (n-C18:0) [periplasm] -> AMP [cytosol] + H+ [cytosol] + Diphosphate [cytosol] + Stearoyl-CoA (n-C18:0CoA) [cytosol]
   Genes: k141_125_407 or k141_137_282 or k141_190_352 or k141_52_366

25. Fatty-acid-CoA ligase (octadecenoate transport via vectoral Co-A coupling) (FACOAL181t2pp)
   ATP [cytosol] + CoA [cytosol] + H+ [periplasm] + Octadecenoate (n-C18:1) [periplasm] -> AMP [cytosol] + H+ [cytosol] + Octadecenoyl-CoA (n-C18:1CoA) [cytosol] + Diphosphate [cytosol]
   Genes: k141_125_407 or k141_137_282 or k141_190_352 or k141_52_366

26. Fatty-acid-CoA thioesterase (octadecenoate) (FACOAE181)
   H2O + Octadecenoyl-CoA (n-C18:1CoA) -> CoA + H+ + Octadecenoate (n-C18:1)  (cytosol)

27. Fatty-acid-CoA ligase (hexanoate transport via vectoral Co-A coupling) (FACOAL60t2pp)
   ATP [cytosol] + CoA [cytosol] + H+ [periplasm] + Hexanoate (n-C6:0) [periplasm] -> AMP [cytosol] + H+ [cytosol] + Hexanoyl-CoA (n-C6:0CoA) [cytosol] + Diphosphate [cytosol]
   Genes: k141_125_407 or k141_137_282 or k141_190_352 or k141_52_366

28. Fatty-acid-CoA thioesterase (hexanoate) (FACOAE60)
   H2O + Hexanoyl-CoA (n-C6:0CoA) -> CoA + H+ + Hexanoate (n-C6:0)  (cytosol)

29. Fatty-acid-CoA ligase (octanoate transport via vectoral Co-A coupling) (FACOAL80t2pp)
   ATP [cytosol] + CoA [cytosol] + H+ [periplasm] + Octanoate (n-C8:0) [periplasm] -> AMP [cytosol] + H+ [cytosol] + Octanoyl-CoA (n-C8:0CoA) [cytosol] + Diphosphate [cytosol]
   Genes: k141_125_407 or k141_137_282 or k141_190_352 or k141_52_366

30. Glucosamine-1-phosphate N-acetyltransferase (G1PACT), EC 2.3.1.157, 2.3.1.4
   Acetyl-CoA + D-Glucosamine 1-phosphate -> N-Acetyl-D-glucosamine 1-phosphate + CoA + H+  (cytosol)
   Genes: k141_137_209 or k141_13_59 or k141_166_96 or k141_85_130

31. UDP-N-acetylglucosamine diphosphorylase (UAGDP), EC 2.7.7.23
   N-Acetyl-D-glucosamine 1-phosphate + H+ + UTP -> Diphosphate + UDP-N-acetyl-D-glucosamine  (cytosol)
   Genes: k141_137_209 or k141_13_59 or k141_166_96 or k141_85_130

32. UDP-N-acetylglucosamine 1-carboxyvinyltransferase (UAGCVT), EC 2.5.1.7
   Phosphoenolpyruvate + UDP-N-acetyl-D-glucosamine -> Phosphate + UDP-N-acetyl-3-O-(1-carboxyvinyl)-D-glucosamine  (cytosol)
   Genes: k141_80_16

33. UDP-N-acetylenolpyruvoylglucosamine reductase (UAPGR), EC 1.3.1.98
   H+ + NADPH + UDP-N-acetyl-3-O-(1-carboxyvinyl)-D-glucosamine -> NADP+ + UDP-N-acetylmuramate  (cytosol)
   Genes: k141_137_196 or k141_85_12

34. UDP-N-acetylmuramoyl-L-alanine synthetase (UAMAS), EC 6.3.2.8
   L-Alanine + ATP + UDP-N-acetylmuramate -> ADP + H+ + Phosphate + UDP-N-acetylmuramoyl-L-alanine  (cytosol)
   Genes: k141_125_105 or k141_125_108

35. UDP-N-acetylmuramoyl-L-alanyl-D-glutamate synthetase (UAMAGS), EC 6.3.2.9
   ATP + D-Glutamate + UDP-N-acetylmuramoyl-L-alanine -> ADP + H+ + Phosphate + UDP-N-acetylmuramoyl-L-alanyl-D-glutamate  (cytosol)
   Genes: k141_125_108

36. UDP-N-acetylmuramoyl-L-alanyl-D-glutamyl-meso-2,6-diaminopimelate synthetase (UAAGDS), EC 6.3.2.13
   Meso-2,6-Diaminoheptanedioate + ATP + UDP-N-acetylmuramoyl-L-alanyl-D-glutamate -> ADP + H+ + Phosphate + UDP-N-acetylmuramoyl-L-alanyl-D-gamma-glutamyl-meso-2,6-diaminopimelate  (cytosol)
   Genes: k141_125_110

37. UTP-glucose-1-phosphate uridylyltransferase (irreversible) (GALUi), EC 2.7.7.64, 2.7.7.9
   D-Glucose 1-phosphate + H+ + UTP -> Diphosphate + UDPglucose  (cytosol)
   Genes: k141_166_96 or k141_9_61

38. Glutamine-fructose-6-phosphate transaminase (GF6PTA), EC 2.6.1.16
   D-Fructose 6-phosphate + L-Glutamine -> D-Glucosamine 6-phosphate + L-Glutamate  (cytosol)
   Genes: k141_137_111

39. Phosphoglucosamine mutase (PGAMT), EC 5.4.2.10
   D-Glucosamine 1-phosphate <-> D-Glucosamine 6-phosphate  (cytosol)
   Genes: k141_52_28 or k141_63_186

40. Glutamate racemase (GLUR), EC 5.1.1.3
   D-Glutamate <-> L-Glutamate  (cytosol)
   Genes: k141_125_367

41. Mannose-1-phosphate guanylyltransferase (GDP) (MAN1PT2), EC 2.7.7.22
   GDP + H+ + D-Mannose 1-phosphate -> GDP-D-mannose + Phosphate  (cytosol)
   Genes: k141_137_120 or k141_137_153 or k141_52_367

42. Myo-inositol 1-phosphatase (MI1PP), EC 3.1.3.25
   H2O + 1D-myo-Inositol 1-phosphate -> Myo-Inositol + Phosphate  (cytosol)
   Genes: k141_52_333

43. Undecaprenyl-diphosphatase (UDCPDP)
   H2O + Undecaprenyl diphosphate -> H+ + Phosphate + Undecaprenyl phosphate  (cytosol)
   Genes: k141_124_7 or k141_156_224

44. Undecaprenyl-diphosphatase (periplasm) (UDCPDPex)
   H2O + Undecaprenyl diphosphate -> H+ + Phosphate + Undecaprenyl phosphate  (extracellular space)
   Genes: k141_156_224

Genes: k141_108_68, k141_125_11, k141_137_282, k141_106_94, k141_8_6, k141_125_356, k141_85_153, k141_52_19, k141_125_407, k141_190_352, k141_52_366, k141_137_209, k141_13_59, k141_166_96, k141_85_130, k141_9_61, k141_137_111, k141_125_367, k141_137_120, k141_137_153, k141_52_367, k141_52_333, k141_125_109, k141_52_28, k141_63_186, k141_125_110, k141_80_16, k141_125_106, k141_125_108, k141_125_105, k141_137_196, k141_85_12, k141_124_7, k141_156_224, k141_125_292